Streptomycin biosynthesis - Mesorhizobium sp. WSM4906
KEGG pathway mewm00521
Organism: Mesorhizobium sp. WSM4906 (Prokaryotes > Bacteria > Alphaproteobacteria > Mesorhizobium)
Projected from a reference pathway through KEGG orthologs, so not all of it need apply to this organism.
Only part of this genome's gene assignments is listed here.
Class: Metabolism > Biosynthesis of other secondary metabolites

[dTDP-L-Rha biosynthesis, Glc-1P => dTDP-L-Rha (module M00793, complete in this genome)]
1) D-Glucose 1-phosphate => dTDP-glucose. Reaction R02328.
2) dTDP-glucose => dTDP-4-oxo-6-deoxy-D-glucose. dTDP-glucose <=> dTDP-4-oxo-6-deoxy-D-glucose + H2O (R06513, EC 4.2.1.46). Catalysed by dTDP-glucose 4,6-dehydratase: rfbB (QAZ22_28020).
3) dTDP-4-oxo-6-deoxy-D-glucose => dTDP-4-dehydro-beta-L-rhamnose. Reaction R06514.
4) dTDP-4-dehydro-beta-L-rhamnose => dTDP-L-rhamnose. dTDP-L-rhamnose + NADP+ <=> dTDP-4-dehydro-beta-L-rhamnose + NADPH + H+ (R02777, EC 1.1.1.133). Catalysed by dTDP-4-dehydrorhamnose reductase: rfbD (QAZ22_28015).

[Further reactions]
D-Glucose 1-phosphate <=> D-Glucose 6-phosphate (R08639, EC 5.4.2.2). Catalysed by phosphomannomutase / phosphoglucomutase: QAZ22_27445.
myo-Inositol => 2,4,6/3,5-Pentahydroxycyclohexanone. myo-Inositol + NAD+ <=> 2,4,6/3,5-Pentahydroxycyclohexanone + NADH + H+ (R01183, EC 1.1.1.18). Catalysed by myo-inositol 2-dehydrogenase / D-chiro-inositol 1-dehydrogenase: iolG (QAZ22_02485), iolG (QAZ22_02605).

[Modules complete in this genome]
dTDP-L-Rha biosynthesis, Glc-1P => dTDP-L-Rha (M00793)
